A KEGG organism pathway
Organism: Halorubrum sp. CBA1229 (Prokaryotes > Archaea > Methanobacteriota > Halorubrum)
The steps and any description are KEGG's general ones. This genome's genes are matched to them by orthology.

## Reactions
* 3-Ketoglutaryl-[acp] methyl ester => 3-Hydroxyglutaryl-[acp] methyl ester. 3-Ketoglutaryl-[acp] methyl ester + NADPH + H+ <=> 3-Hydroxyglutaryl-[acp] methyl ester + NADP+ (R10116, EC 1.1.1.100). Catalysed by 3-oxoacyl-[acyl-carrier protein] reductase: Hrr1229_002680, Hrr1229_007665, Hrr1229_009845.
* 3-Ketopimeloyl-[acp] methyl ester => 3-Hydroxypimeloyl-[acp] methyl ester. 3-Ketopimeloyl-[acp] methyl ester + NADPH + H+ <=> 3-Hydroxypimeloyl-[acp] methyl ester + NADP+ (R10120, EC 1.1.1.100). Catalysed by 3-oxoacyl-[acyl-carrier protein] reductase: Hrr1229_002680, Hrr1229_007665, Hrr1229_009845.
* Biotin => Biotinyl-5'-AMP. ATP + Biotin <=> Diphosphate + Biotinyl-5'-AMP (R01074, EC 6.3.4.15). Catalysed by BirA family transcriptional regulator, biotin operon repressor / biotin---[acetyl-CoA-carboxylase] ligase: Hrr1229_014410.
* Biotinyl-5'-AMP => Holo-[carboxylase]. Biotinyl-5'-AMP + Apo-[carboxylase] <=> AMP + Holo-[carboxylase] (R05145, EC 6.3.4.15). Catalysed by BirA family transcriptional regulator, biotin operon repressor / biotin---[acetyl-CoA-carboxylase] ligase: Hrr1229_014410.

This pathway is Biotin metabolism - Halorubrum sp. CBA1229.
KEGG pathway halq00780
Class: Metabolism > Metabolism of cofactors and vitamins

Biotin (vitamin H or vitamin B7) is the essential cofactor of biotin-dependent carboxylases, such as pyruvate carboxylase and acetyl-CoA carboxylase. Mammals cannot synthesize biotin, while in bacteria, fungi, and plants it is synthesized from pimelate thioester through different pathways. In E. coli and many organisms, pimelate thioester is derived from malonyl-ACP. The pathway starts with the methylation to malonyl-ACP methyl ester, followed by the fatty acid chain elongation cycle to form pimeloyl-ACP methyl ester, which is then demethylated to form pimeloyl-ACP. Pimeloyl-ACP is converted to biotin through the final four steps in the biotin bicyclic ring assembly, which are conserved among biotin-producing organisms. In B. subtilis, biotin is derived from pimeloyl-ACP formed by oxidative cleavage of long-chain acyl-ACPs. Some bacteria synthesize biotin from pimeloyl-CoA derived from pimelate. Biotin is covalently attached to biotin-dependent carboxylase by biotin protein ligase, also known as holocarboxylase synthase in mammals, to form an active holocarboxylase. After degradation of the biotinylated carboxylase into biocytin, it is further degraded by biotinidase to release free biotin, which is recycled in holocarboxylase synthesis. Biotin is catabolized by beta-oxidation of the valeric acid side chain or oxidation of sulfur in the heterocyclic ring.
